One subsystem of Lactobacillus brevis strain EF (Tjmoutinho/Lactobacillus), a genome-scale metabolic model of Levilactobacillus brevis: 12 reactions and 9 genes.
The model file names no subsystems; reactions are grouped by the subsystem or pathway that their identifiers have in BiGG, VMH, KEGG or MetaCyc, so a group may be only a fragment of its pathway.

1. ATP:NAD+ 2'-phosphotransferase, EC 2.7.1.23
   ATP + NAD <-> NADP + ADP + H+  (cytosol)
   Genes: 1580__SBML_DOTpSBML_DOT__peg_._1148

2. Nicotinate D-ribonucleotide phosphohydrolase, EC 3.1.3.5
   H2O + Nicotinate ribonucleotide -> Phosphate + Nicotinate D-ribonucleoside  (cytosol)
   Genes: 1580__SBML_DOTpSBML_DOT__peg_._48

3. Nicotinate D-ribonucleoside:orthophosphate ribosyltransferase, EC 2.4.2.1
   Phosphate + Nicotinate D-ribonucleoside <-> H+ + Niacin + Ribose 1-phosphate  (cytosol)
   Genes: 1580__SBML_DOTpSBML_DOT__peg_._978

4. Nicotinate D-ribonucleotide:diphosphate phosphoribosyltransferase, EC 2.4.2.11
   PPi + Nicotinate ribonucleotide <-> PRPP + Niacin  (cytosol)
   Genes: 1580__SBML_DOTpSBML_DOT__peg_._2440

5. Nicotinate-nucleotide:pyrophosphate phosphoribosyltransferase (carboxylating), EC 2.4.2.19
   H+ + PRPP + Quinolinate -> CO2 + PPi + Nicotinate ribonucleotide  (cytosol)
   Genes: 1580__SBML_DOTpSBML_DOT__peg_._941

6. ATP:nicotinamide-nucleotide adenylyltransferase, EC 2.7.7.1, 2.7.7.18
   ATP + Nicotinate ribonucleotide <-> PPi + Deamido-NAD  (cytosol)
   Genes: 1580__SBML_DOTpSBML_DOT__peg_._1954 or 1580__SBML_DOTpSBML_DOT__peg_._1954

7. deamido-NAD+:ammonia ligase (AMP-forming), EC 6.3.1.5, 6.3.5.1
   ATP + NH3 + Deamido-NAD -> NAD + PPi + AMP + 2 H+  (cytosol)
   Genes: 1580__SBML_DOTpSBML_DOT__peg_._2439

8. N-Ribosylnicotinamide:orthophosphate ribosyltransferase, EC 2.4.2.1
   Phosphate + N-Ribosylnicotinamide <-> H+ + Nicotinamide + Ribose 1-phosphate  (cytosol)
   Genes: 1580__SBML_DOTpSBML_DOT__peg_._978

9. Nicotinamide amidohydrolase, EC 3.5.1.19, 3.5.1.4
   H2O + Nicotinamide -> NH3 + Niacin  (cytosol)
   Genes: 1580__SBML_DOTpSBML_DOT__peg_._2764

10. Nicotinamide ribonucleotide phosphohydrolase, EC 3.1.3.5
   H2O + Nicotinamide ribonucleotide -> Phosphate + N-Ribosylnicotinamide  (cytosol)
   Genes: 1580__SBML_DOTpSBML_DOT__peg_._48

11. ATP:N-ribosylnicotinamide 5'-phosphotransferase, EC 2.7.1.22
   ATP + N-Ribosylnicotinamide <-> ADP + H+ + Nicotinamide ribonucleotide  (cytosol)
   Genes: 1580__SBML_DOTpSBML_DOT__peg_._1603

12. ATP:nicotinamide-nucleotide adenylyltransferase, EC 2.7.7.1, 2.7.7.18
   ATP + Nicotinamide ribonucleotide <-> NAD + PPi  (cytosol)
   Genes: 1580__SBML_DOTpSBML_DOT__peg_._1954

Subsystem: Nicotinate and nicotinamide metabolism